Reactions with no subsystem in an organism or community that the file does not name (part 341 of 453)
Subsystem of ATLASmodel_new (apachecolab/GEM-Generation-Pipeline), a genome-scale metabolic model of an organism or community that the file does not name. It holds 133845 reactions.

99167. R96865
   Sphinganine + N6-(delta2-Isopentenyl)-adenosine 5'-monophosphate <=> Sphinganine 1-phosphate + Isopentenyl adenosine

99168. R97670
   L-Histidinol + N6-(delta2-Isopentenyl)-adenosine 5'-monophosphate <=> L-Histidinol phosphate + Isopentenyl adenosine

99169. R97828
   L-Rhamnulose + N6-(delta2-Isopentenyl)-adenosine 5'-monophosphate <=> L-Fuculose 1-phosphate + Isopentenyl adenosine

99170. R98012
   Pantothenate + N6-(delta2-Isopentenyl)-adenosine 5'-monophosphate <=> D-4'-Phosphopantothenate + Isopentenyl adenosine

99171. R98447
   Adenosine 2'-phosphate + N6-(delta2-Isopentenyl)-adenosine 5'-monophosphate <=> Adenosine 2',5'-bisphosphate + Isopentenyl adenosine

99172. R98686
   Reduced riboflavin + N6-(delta2-Isopentenyl)-adenosine 5'-monophosphate <=> Reduced FMN|FMNH2| + Isopentenyl adenosine

99173. R98870
   Dihydrostreptomycin + N6-(delta2-Isopentenyl)-adenosine 5'-monophosphate <=> Dihydrostreptomycin 3'alpha-phosphate + Isopentenyl adenosine

99174. R99088
   Polyprenyl phosphate + N6-(delta2-Isopentenyl)-adenosine 5'-monophosphate <=> Geranyl diphosphate + Isopentenyl adenosine

99175. R99368
   Thiamin monophosphate + N6-(delta2-Isopentenyl)-adenosine 5'-monophosphate <=> Thiamin diphosphate + Isopentenyl adenosine

99176. R99827
   D-Ribose 5-diphosphate + N6-(delta2-Isopentenyl)-adenosine 5'-monophosphate <=> Ribose triphosphate + Isopentenyl adenosine

99177. R100213
   D-Arabinose 5-phosphate + Isopentenyl adenosine <=> N6-(delta2-Isopentenyl)-adenosine 5'-monophosphate + L-Arabinose

99178. R99905
   L-Fuculose 1-phosphate + N6-(delta2-Isopentenyl)-adenosine 5'-monophosphate <=> L-Rhamnulose + Isopentenyladenosine-5'-diphosphate

99179. R99960
   L-Histidinol phosphate + N6-(delta2-Isopentenyl)-adenosine 5'-monophosphate <=> L-Histidinol + Isopentenyladenosine-5'-diphosphate

99180. R100015
   O-Phospho-L-homoserine + N6-(delta2-Isopentenyl)-adenosine 5'-monophosphate <=> L-Homoserine + Isopentenyladenosine-5'-diphosphate

99181. R100293
   D-Arabinose 5-phosphate + N6-(delta2-Isopentenyl)-adenosine 5'-monophosphate <=> L-Arabinose + Isopentenyladenosine-5'-diphosphate

99182. R100368
   Sphinganine 1-phosphate + N6-(delta2-Isopentenyl)-adenosine 5'-monophosphate <=> Sphinganine + Isopentenyladenosine-5'-diphosphate

99183. R100474
   Streptidine 6-phosphate + N6-(delta2-Isopentenyl)-adenosine 5'-monophosphate <=> Streptidine + Isopentenyladenosine-5'-diphosphate

99184. R100526
   (2E,6E)-Farnesol + Isopentenyladenosine-5'-diphosphate <=> trans,trans-Farnesyl diphosphate + Isopentenyl adenosine

99185. R100385
   Streptidine 6-phosphate + Isopentenyl adenosine <=> Streptidine + N6-(delta2-Isopentenyl)-adenosine 5'-monophosphate

99186. R100674
   (2E,6E)-Farnesol + N6-(delta2-Isopentenyl)-adenosine 5'-monophosphate <=> Isopentenyl adenosine + trans,trans-Farnesyl phosphate

99187. R100721
   Streptomycin 6-phosphate + Isopentenyl adenosine <=> Streptomycin + N6-(delta2-Isopentenyl)-adenosine 5'-monophosphate

99188. R100809
   Streptomycin 6-phosphate + N6-(delta2-Isopentenyl)-adenosine 5'-monophosphate <=> Streptomycin + Isopentenyladenosine-5'-diphosphate

99189. R100729
   Streptomycin 6-phosphate + Isopentenyladenosine-5'-diphosphate <=> Streptomycin + Isopentenyladenosine-5'-triphosphate

99190. R100863
   D-Ribose 1,5-bisphosphate + Isopentenyladenosine-5'-diphosphate <=> alpha-D-Ribose 1-phosphate + Isopentenyladenosine-5'-triphosphate

99191. R101406
   2,3-Bisphospho-D-glycerate + Isopentenyladenosine-5'-diphosphate <=> 3-Phospho-D-glycerate + Isopentenyladenosine-5'-triphosphate

99192. R101407
   2,3-Bisphospho-D-glycerate + Isopentenyladenosine-5'-diphosphate <=> 2-Phospho-D-glycerate + Isopentenyladenosine-5'-triphosphate

99193. R101584
   Pseudouridine 5'-phosphate + Isopentenyladenosine-5'-diphosphate <=> Pseudouridine + Isopentenyladenosine-5'-triphosphate

99194. R101826
   D-Ribulose 1,5-bisphosphate + Isopentenyladenosine-5'-diphosphate <=> D-Ribulose 5-phosphate + Isopentenyladenosine-5'-triphosphate

99195. R101885
   Nicotinate D-ribonucleotide + Isopentenyladenosine-5'-diphosphate <=> Nicotinate D-ribonucleoside + Isopentenyladenosine-5'-triphosphate

99196. R102153
   N-Acylneuraminate 9-phosphate + Isopentenyladenosine-5'-diphosphate <=> N-Acylneuraminate + Isopentenyladenosine-5'-triphosphate

99197. R102212
   Phytic acid + Isopentenyladenosine-5'-diphosphate <=> 1D-myo-Inositol 1,3,4,5,6-pentakisphosphate + Isopentenyladenosine-5'-triphosphate

99198. R98076
   Deoxycytidine + 1D-myo-Inositol 1,3,4,5,6-pentakisphosphate <=> dCMP + 1D-myo-Inositol 3,4,5,6-tetrakisphosphate

99199. R98053
   Deoxycytidine + 4-O-Phospho-alpha-Kdo-(2->6)-lipid IVA <=> dCMP + 3-Deoxy-D-manno-octulosonyl-lipid IV(A)

99200. R98055
   Deoxycytidine + alpha-Maltose 1-phosphate <=> Cellobiose + dCMP

99201. R94957
   2-Deoxy-D-ribose 1-phosphate + alpha-Maltose 1-phosphate <=> Cellobiose + D-Ribose 1-diphosphate

99202. R94958
   2-Deoxy-D-ribose 1-phosphate + alpha-Maltose 1-phosphate <=> Cellobiose + 2-Deoxy-D-ribose 1,5-bisphosphate

99203. R95083
   2-Deoxy-D-ribose 1-phosphate + Maltose 6'-phosphate <=> Cellobiose + D-Ribose 1-diphosphate

99204. R96128
   dCDP + alpha-Maltose 1-phosphate <=> Cellobiose + dCTP

99205. R96192
   dCDP + Maltose 6'-phosphate <=> Cellobiose + dCTP

99206. R96294
   Panose + 26-Desgluco-avenacoside B <=> Cellobiose + Avenacoside B

99207. R96296
   Panose + Polyprenyl phosphate <=> Cellobiose + Polyprenylphosphate-glucose

99208. R96298
   Panose + Decaprenol phosphate <=> Cellobiose + beta-D-Mannosylphosphodecaprenol

99209. R96300
   Panose + 6-Phospho-beta-D-galactoside <=> Cellobiose + 6-(D-Glucose-1-phospho)-D-mannosylglycoprotein

99210. R96303
   Panose + 4-Hydroxyphenylethanol <=> Cellobiose + Salidroside

99211. R96702
   Sphinganine + alpha-Maltose 1-phosphate <=> Cellobiose + Sphinganine 1-phosphate

99212. R96908
   Sphinganine + 1-alpha-D-{(1,4)-alpha-D-Glucosyl}(n-1)-alpha-D-glucopyranoside <=> Cellobiose + D-Glucosyldihydrosphingosine

99213. R97293
   Tropomyosin + Lacto-N-tetraose <=> Cellobiose + Peptide beta-D-galactosyl-(1->3)-N-acetyl-alpha-D-galactosaminyl-L-serine

99214. R97296
   Tropomyosin + 1-alpha-D-{(1,4)-alpha-D-Glucosyl}(n-1)-alpha-D-glucopyranoside <=> Cellobiose + O-D-Mannosylprotein

99215. R97496
   Prunasin + 1-alpha-D-{(1,4)-alpha-D-Glucosyl}(n-1)-alpha-D-glucopyranoside <=> Cellobiose + Amygdalin

99216. R97563
   L-Histidinol + alpha-Maltose 1-phosphate <=> Cellobiose + L-Histidinol phosphate

99217. R97722
   L-Rhamnulose + alpha-Maltose 1-phosphate <=> Cellobiose + L-Fuculose 1-phosphate

99218. R97883
   Pantothenate + alpha-Maltose 1-phosphate <=> Cellobiose + D-4'-Phosphopantothenate

99219. R97947
   Pantothenate + Maltose 6'-phosphate <=> Cellobiose + D-4'-Phosphopantothenate

99220. R98157
   Galactomannan + 26-Desgluco-avenacoside B <=> Cellobiose + Avenacoside B

99221. R98160
   Galactomannan + Polyprenyl phosphate <=> Cellobiose + Polyprenylphosphate-glucose

99222. R98168
   Galactomannan + Decaprenol phosphate <=> Cellobiose + beta-D-Mannosylphosphodecaprenol

99223. R98172
   Galactomannan + 6-Phospho-beta-D-galactoside <=> Cellobiose + 6-(D-Glucose-1-phospho)-D-mannosylglycoprotein

99224. R98179
   Galactomannan + 4-Hydroxyphenylethanol <=> Cellobiose + Salidroside

99225. R98344
   Adenosine 2'-phosphate + alpha-Maltose 1-phosphate <=> Cellobiose + Adenosine 2',5'-bisphosphate

99226. R98582
   Reduced riboflavin + alpha-Maltose 1-phosphate <=> Cellobiose + Reduced FMN|FMNH2|

99227. R97606
   L-Histidinol + Reduced FMN|FMNH2| <=> Reduced riboflavin + L-Histidinol phosphate

99228. R94260
   2-Phospho-D-glycerate + FADH2 <=> Reduced riboflavin + 3-(ADP)-2-phosphoglycerate

99229. R96572
   Pantetheine + 3-(ADP)-2-phosphoglycerate <=> 2-Phospho-D-glycerate + Dephospho-CoA

99230. R95015
   2-Deoxy-D-ribose 1-phosphate + 2,3-Bisphospho-D-glycerate <=> 2-Phospho-D-glycerate + D-Ribose 1-diphosphate

99231. R94953
   2-Deoxy-D-ribose 1-phosphate + 3-Dehydro-D-glucose 6-phosphate <=> 3-Keto-beta-D-galactose + D-Ribose 1-diphosphate

99232. R94882
   beta-D-Fructose 2,6-bisphosphate + 3-Keto-beta-D-galactose <=> beta-D-Fructose 2-phosphate + 3-Dehydro-D-glucose 6-phosphate

99233. R94954
   2-Deoxy-D-ribose 1-phosphate + 3-Dehydro-D-glucose 6-phosphate <=> 2-Deoxy-D-ribose 1,5-bisphosphate + 3-Keto-beta-D-galactose

99234. R94948
   2-Deoxy-D-ribose 1-phosphate + 4-O-Phospho-alpha-Kdo-(2->6)-lipid IVA <=> 2-Deoxy-D-ribose 1,5-bisphosphate + 3-Deoxy-D-manno-octulosonyl-lipid IV(A)

99235. R94956
   2-Deoxy-D-ribose 1-phosphate + Phospho-anandamide <=> 2-Deoxy-D-ribose 1,5-bisphosphate + Anandamide

99236. R94960
   2-Deoxy-D-ribose 1-phosphate + UDP-N-acetyl-alpha-D-glucosamine 3'-phosphate <=> UDP-N-acetyl-alpha-D-glucosamine|UDP-N-acetyl-D-glucosamine|UDP-N-acetylglucosamine| + 2-Deoxy-D-ribose 1,5-bisphosphate

99237. R94966
   2-Deoxy-D-ribose 1-phosphate + 6-Phospho-D-glucosaminate <=> 2-Amino-2-deoxy-D-gluconate + 2-Deoxy-D-ribose 1,5-bisphosphate

99238. R94040
   N-Acyl-D-mannosamine + 6-Phospho-D-glucosaminate <=> N-Acyl-D-mannosamine 6-phosphate + 2-Amino-2-deoxy-D-gluconate

99239. R94865
   beta-D-Fructose 2,6-bisphosphate + 2-Amino-2-deoxy-D-gluconate <=> beta-D-Fructose 2-phosphate + 6-Phospho-D-glucosaminate

99240. R94965
   2-Deoxy-D-ribose 1-phosphate + 6-Phospho-D-glucosaminate <=> 2-Amino-2-deoxy-D-gluconate + D-Ribose 1-diphosphate

99241. R95527
   Deoxynucleoside 3'-phosphate + 2-Amino-2-deoxy-D-gluconate <=> Deoxynucleoside + 6-Phospho-D-glucosaminate

99242. R95894
   alpha,alpha'-Trehalose 6-phosphate + 2-Amino-2-deoxy-D-gluconate <=> alpha,alpha-Trehalose + 6-Phospho-D-glucosaminate

99243. R96132
   dCDP + 6-Phospho-D-glucosaminate <=> dCTP + 2-Amino-2-deoxy-D-gluconate

99244. R96711
   Sphinganine + 6-Phospho-D-glucosaminate <=> Sphinganine 1-phosphate + 2-Amino-2-deoxy-D-gluconate

99245. R97567
   L-Histidinol + 6-Phospho-D-glucosaminate <=> L-Histidinol phosphate + 2-Amino-2-deoxy-D-gluconate

99246. R97726
   L-Rhamnulose + 6-Phospho-D-glucosaminate <=> L-Fuculose 1-phosphate + 2-Amino-2-deoxy-D-gluconate

99247. R97887
   Pantothenate + 6-Phospho-D-glucosaminate <=> D-4'-Phosphopantothenate + 2-Amino-2-deoxy-D-gluconate

99248. R97873
   Pantothenate + N-Acetylmuramic acid 6-phosphate <=> N-Acetylmuramate + D-4'-Phosphopantothenate

99249. R97553
   L-Histidinol + N-Acetylmuramic acid 6-phosphate <=> L-Histidinol phosphate + N-Acetylmuramate

99250. R97712
   L-Rhamnulose + N-Acetylmuramic acid 6-phosphate <=> L-Fuculose 1-phosphate + N-Acetylmuramate

99251. R98261
   Adenosine 2'-phosphate + N-Acetylmuramate <=> Adenosine + N-Acetylmuramic acid 6-phosphate

99252. R98334
   Adenosine 2'-phosphate + N-Acetylmuramic acid 6-phosphate <=> N-Acetylmuramate + Adenosine 2',5'-bisphosphate

99253. R98572
   Reduced riboflavin + N-Acetylmuramic acid 6-phosphate <=> Reduced FMN|FMNH2| + N-Acetylmuramate

99254. R97764
   L-Rhamnulose + Reduced FMN|FMNH2| <=> Reduced riboflavin + L-Fuculose 1-phosphate

99255. R96531
   Pantetheine + FADH2 <=> Dephospho-CoA + Reduced riboflavin

99256. R91059
   ADP-glucose + Pantetheine <=> D-Glucose + Dephospho-CoA

99257. R90839
   Raffinose + alpha,alpha-Trehalose <=> D-Glucose + Lychnose

99258. R91000
   Raffinose + Sophorose <=> D-Glucose + Lychnose

99259. R91055
   ADP-glucose + 1-(beta-D-Ribofuranosyl)-1,4-dihydronicotinamide <=> NADH|DPNH|Reducednicotinamide adenine dinucleotide| + D-Glucose

99260. R91061
   ADP-glucose + Adenosine tetraphosphate <=> D-Glucose + P1,P6-Bis(5'-adenosyl)hexaphosphate

99261. R97542
   Deamino-NAD+ + Adenosine tetraphosphate <=> Nicotinate D-ribonucleoside + P1,P6-Bis(5'-adenosyl)hexaphosphate

99262. R106308
   FADH2 + Adenosine tetraphosphate <=> Reduced riboflavin + P1,P6-Bis(5'-adenosyl)hexaphosphate

99263. R110919
   3-(ADP)-glycerate + Adenosine tetraphosphate <=> D-Glycerate + P1,P6-Bis(5'-adenosyl)hexaphosphate

99264. R130662
   H2O + P1,P6-Bis(5'-adenosyl)hexaphosphate <=> AMP + Adenosine 5'-pentaphosphate

99265. R94402
   D-Mannitol 1-phosphate + Adenosine tetraphosphate <=> Mannitol + Adenosine 5'-pentaphosphate

99266. R94862
   beta-D-Fructose 2,6-bisphosphate + Adenosine tetraphosphate <=> beta-D-Fructose 2-phosphate + Adenosine 5'-pentaphosphate

99267. R95524
   Deoxynucleoside 3'-phosphate + Adenosine tetraphosphate <=> Deoxynucleoside + Adenosine 5'-pentaphosphate

99268. R95761
   N-Acyl-D-mannosamine 6-phosphate + Adenosine tetraphosphate <=> N-Acyl-D-mannosamine + Adenosine 5'-pentaphosphate

99269. R95890
   alpha,alpha'-Trehalose 6-phosphate + Adenosine tetraphosphate <=> alpha,alpha-Trehalose + Adenosine 5'-pentaphosphate

99270. R98273
   Adenosine 2'-phosphate + Adenosine tetraphosphate <=> Adenosine + Adenosine 5'-pentaphosphate

99271. R98535
   O-Phospho-L-serine + Adenosine tetraphosphate <=> L-Serine + Adenosine 5'-pentaphosphate

99272. R99182
   D-Ribitol 5-phosphate + Adenosine tetraphosphate <=> Xylitol + Adenosine 5'-pentaphosphate

99273. R99897
   L-Fuculose 1-phosphate + Adenosine tetraphosphate <=> L-Rhamnulose + Adenosine 5'-pentaphosphate

99274. R99952
   L-Histidinol phosphate + Adenosine tetraphosphate <=> L-Histidinol + Adenosine 5'-pentaphosphate

99275. R100007
   O-Phospho-L-homoserine + Adenosine tetraphosphate <=> L-Homoserine + Adenosine 5'-pentaphosphate

99276. R100278
   D-Arabinose 5-phosphate + Adenosine tetraphosphate <=> L-Arabinose + Adenosine 5'-pentaphosphate

99277. R100360
   Sphinganine 1-phosphate + Adenosine tetraphosphate <=> Sphinganine + Adenosine 5'-pentaphosphate

99278. R100459
   Streptidine 6-phosphate + Adenosine tetraphosphate <=> Streptidine + Adenosine 5'-pentaphosphate

99279. R100794
   Streptomycin 6-phosphate + Adenosine tetraphosphate <=> Streptomycin + Adenosine 5'-pentaphosphate

99280. R100956
   D-Ribose 1,5-bisphosphate + Adenosine tetraphosphate <=> alpha-D-Ribose 1-phosphate + Adenosine 5'-pentaphosphate

99281. R101495
   2,3-Bisphospho-D-glycerate + Adenosine tetraphosphate <=> 3-Phospho-D-glycerate + Adenosine 5'-pentaphosphate

99282. R101496
   2,3-Bisphospho-D-glycerate + Adenosine tetraphosphate <=> 2-Phospho-D-glycerate + Adenosine 5'-pentaphosphate

99283. R101637
   Pseudouridine 5'-phosphate + Adenosine tetraphosphate <=> Pseudouridine + Adenosine 5'-pentaphosphate

99284. R101761
   Inositol 1-phosphate + Adenosine tetraphosphate <=> myo-Inositol + Adenosine 5'-pentaphosphate

99285. R101699
   Inositol 1-phosphate + di-trans,poly-cis-Undecaprenol <=> myo-Inositol + all-trans-Undecaprenyl phosphate

99286. R101700
   Inositol 1-phosphate + 8-Oxo-dGMP <=> myo-Inositol + 8-Oxo-dGDP

99287. R101701
   Inositol 1-phosphate + (R)-Mevalonate 3-phosphate <=> myo-Inositol + (R)-Mevalonate 3,5-bisphosphate

99288. R101702
   Inositol 1-phosphate + Clitidine <=> myo-Inositol + Clitidine 5'-phosphate

99289. R101703
   Inositol 1-phosphate + N7-Methylguanosine <=> myo-Inositol + 7-Methylguanosine 5'-phosphate

99290. R101704
   Inositol 1-phosphate + 6-Deoxy-6-sulfo-D-fructose <=> myo-Inositol + 6-Deoxy-6-sulfo-D-fructose 1-phosphate

99291. R101705
   Inositol 1-phosphate + trans,trans-Farnesyl phosphate <=> myo-Inositol + trans,trans-Farnesyl diphosphate

99292. R101707
   Inositol 1-phosphate + Isopentenyl phosphate <=> Isopentenyl diphosphate + myo-Inositol

99293. R100879
   D-Ribose 1,5-bisphosphate + Isopentenyl phosphate <=> Isopentenyl diphosphate + alpha-D-Ribose 1-phosphate

99294. R101422
   2,3-Bisphospho-D-glycerate + Isopentenyl phosphate <=> Isopentenyl diphosphate + 3-Phospho-D-glycerate

99295. R101423
   2,3-Bisphospho-D-glycerate + Isopentenyl phosphate <=> Isopentenyl diphosphate + 2-Phospho-D-glycerate

99296. R101593
   Pseudouridine 5'-phosphate + Isopentenyl phosphate <=> Isopentenyl diphosphate + Pseudouridine

99297. R101833
   D-Ribulose 1,5-bisphosphate + Isopentenyl phosphate <=> Isopentenyl diphosphate + D-Ribulose 5-phosphate

99298. R101894
   Nicotinate D-ribonucleotide + Isopentenyl phosphate <=> Isopentenyl diphosphate + Nicotinate D-ribonucleoside

99299. R102160
   N-Acylneuraminate 9-phosphate + Isopentenyl phosphate <=> Isopentenyl diphosphate + N-Acylneuraminate

99300. R102221
   Phytic acid + Isopentenyl phosphate <=> Isopentenyl diphosphate + 1D-myo-Inositol 1,3,4,5,6-pentakisphosphate

99301. R98080
   Deoxycytidine + Phytic acid <=> dCMP + 1D-myo-Inositol 1,3,4,5,6-pentakisphosphate

99302. R98138
   Deoxycytidine + 1-Diphosinositol pentakisphosphate <=> dCDP + 1D-myo-Inositol 1,3,4,5,6-pentakisphosphate

99303. R98371
   Adenosine 2'-phosphate + 1D-myo-Inositol 1,3,4,5,6-pentakisphosphate <=> Adenosine 2',5'-bisphosphate + 1D-myo-Inositol 1,3,4,6-tetrakisphosphate

99304. R89221
   (R)-Mevalonate + Adenosine 2',5'-bisphosphate <=> AMP + (R)-5-Phosphomevalonate

99305. R67121
   Adenosine 3',5'-bisphosphate + (R)-Mevalonate <=> AMP + (R)-5-Phosphomevalonate

99306. R89070
   (R)-Mevalonate + Sucrose 6-phosphate <=> Sucrose + (R)-5-Phosphomevalonate

99307. R88728
   Mannitol + Melezitose <=> Sucrose + Melibiitol

99308. R88652
   Mannitol + Isolychnose <=> Raffinose + Melibiitol

99309. R88653
   Mannitol + Isolychnose <=> Melibiitol + Melezitose

99310. R88661
   Mannitol + beta-D-Glucosylpoly(ribitol phosphate) <=> Poly(ribitol phosphate) + Melibiitol

99311. R88667
   Mannitol + alpha-D-Mannosylchitobiosyldiphosphodolichol <=> N,N'-Diacetylchitobiosyldiphosphodolichol + Melibiitol

99312. R90927
   Raffinose + alpha-D-Mannosylchitobiosyldiphosphodolichol <=> N,N'-Diacetylchitobiosyldiphosphodolichol + Lychnose

99313. R96855
   Sphinganine + alpha-D-Mannosylchitobiosyldiphosphodolichol <=> D-Glucosyldihydrosphingosine + N,N'-Diacetylchitobiosyldiphosphodolichol

99314. R96675
   Sphinganine + Astragaloside VI <=> D-Glucosyldihydrosphingosine + Astragaloside IV

99315. R97008
   Tropomyosin + Astragaloside VI <=> O-D-Mannosylprotein + Astragaloside IV

99316. R97386
   Prunasin + Astragaloside VI <=> Amygdalin + Astragaloside IV

99317. R106967
   Sorbose + Astragaloside VI <=> Astragaloside IV + Melibiulose

99318. R107430
   Nigerose + Astragaloside VI <=> Galactogen + Astragaloside IV

99319. R97428
   Prunasin + Galactogen <=> Nigerose + Amygdalin

99320. R97436
   Prunasin + Nigerose <=> D-Glucose + Amygdalin

99321. R91062
   ADP-glucose + Tricalcium phosphate <=> ATP + Orthophosphate + D-Glucose

99322. R91068
   CDP-glucose + Tricalcium phosphate <=> Orthophosphate + D-Glucose + CTP

99323. R91522
   Deoxyuridine + alpha-D-Glucose 3-phosphate <=> D-Glucose + dUMP

99324. R91690
   Pyridoxamine + alpha-D-Glucose 3-phosphate <=> D-Glucose + Pyridoxamine phosphate

99325. R91753
   Benzyl alcohol + Gastrodin <=> D-Glucose + 4-Benzyloxybenzyl alcohol

99326. R91834
   Deoxyadenosine + alpha-D-Glucose 3-phosphate <=> D-Glucose + dAMP

99327. R92198
   Propane-1,2-diol + alpha-D-Glucose 3-phosphate <=> D-Glucose + Propane-1,2-diol 1-phosphate

99328. R92180
   Propane-1,2-diol + 5-Phosphonooxy-L-lysine <=> Propane-1,2-diol 1-phosphate + L-Hydroxylysine

99329. R92362
   2-Deoxy-D-glucose + 5-Phosphonooxy-L-lysine <=> 2-Deoxy-D-glucose 6-phosphate + L-Hydroxylysine

99330. R92903
   beta-D-Galactoside + 5-Phosphonooxy-L-lysine <=> 6-Phospho-beta-D-galactoside + L-Hydroxylysine

99331. R93345
   Deoxyribonucleotide + 5-Phosphonooxy-L-lysine <=> Deoxynucleoside diphosphate + L-Hydroxylysine

99332. R94113
   N-Acyl-D-mannosamine + 5-Phosphonooxy-L-lysine <=> N-Acyl-D-mannosamine 6-phosphate + L-Hydroxylysine

99333. R95121
   2-Deoxy-D-ribose 1-phosphate + 5-Phosphonooxy-L-lysine <=> D-Ribose 1-diphosphate + L-Hydroxylysine

99334. R95122
   2-Deoxy-D-ribose 1-phosphate + 5-Phosphonooxy-L-lysine <=> 2-Deoxy-D-ribose 1,5-bisphosphate + L-Hydroxylysine

99335. R96213
   dCDP + 5-Phosphonooxy-L-lysine <=> dCTP + L-Hydroxylysine

99336. R96408
   Nucleoside + 5-Phosphonooxy-L-lysine <=> 5'-Phosphomononucleotide + L-Hydroxylysine

99337. R96810
   Sphinganine + 5-Phosphonooxy-L-lysine <=> Sphinganine 1-phosphate + L-Hydroxylysine

99338. R97630
   L-Histidinol + 5-Phosphonooxy-L-lysine <=> L-Histidinol phosphate + L-Hydroxylysine

99339. R97788
   L-Rhamnulose + 5-Phosphonooxy-L-lysine <=> L-Fuculose 1-phosphate + L-Hydroxylysine

99340. R97968
   Pantothenate + 5-Phosphonooxy-L-lysine <=> D-4'-Phosphopantothenate + L-Hydroxylysine

99341. R98104
   Deoxycytidine + 5-Phosphonooxy-L-lysine <=> dCMP + L-Hydroxylysine

99342. R98409
   Adenosine 2'-phosphate + 5-Phosphonooxy-L-lysine <=> Adenosine 2',5'-bisphosphate + L-Hydroxylysine

99343. R98647
   Reduced riboflavin + 5-Phosphonooxy-L-lysine <=> Reduced FMN|FMNH2| + L-Hydroxylysine

99344. R98826
   Dihydrostreptomycin + 5-Phosphonooxy-L-lysine <=> Dihydrostreptomycin 3'alpha-phosphate + L-Hydroxylysine

99345. R99040
   Polyprenyl phosphate + 5-Phosphonooxy-L-lysine <=> Geranyl diphosphate + L-Hydroxylysine

99346. R99321
   Thiamin monophosphate + 5-Phosphonooxy-L-lysine <=> Thiamin diphosphate + L-Hydroxylysine

99347. R99493
   alpha,alpha-Trehalose + 5-Phosphonooxy-L-lysine <=> alpha,alpha'-Trehalose 6-phosphate + L-Hydroxylysine

99348. R99618
   D-Fructose 1-phosphate + 5-Phosphonooxy-L-lysine <=> D-Fructose 1,6-bisphosphate + L-Hydroxylysine

99349. R99783
   D-Ribose 5-diphosphate + 5-Phosphonooxy-L-lysine <=> Ribose triphosphate + L-Hydroxylysine

99350. R100627
   (2E,6E)-Farnesol + 5-Phosphonooxy-L-lysine <=> L-Hydroxylysine + trans,trans-Farnesyl phosphate

99351. R101123
   D-Ribose 1,5-bisphosphate + 5-Phosphonooxy-L-lysine <=> 5-Phospho-alpha-D-ribose 1-diphosphate + L-Hydroxylysine

99352. R101084
   D-Ribose 1,5-bisphosphate + 6-Phospho-2-dehydro-D-gluconate <=> 5-Phospho-alpha-D-ribose 1-diphosphate + 2-Dehydro-D-galactonate

99353. R101085
   D-Ribose 1,5-bisphosphate + [Acetyl-CoA carboxylase] phosphate <=> 5-Phospho-alpha-D-ribose 1-diphosphate + Tropomyosin

99354. R101086
   D-Ribose 1,5-bisphosphate + 2-Acetyl-1-alkyl-sn-glycero-3-phosphate <=> 5-Phospho-alpha-D-ribose 1-diphosphate + 1-Alkyl-2-acetyl-sn-glycerol

99355. R101087
   D-Ribose 1,5-bisphosphate + 3'-Deoxydihydrostreptomycin 6-phosphate <=> 5-Phospho-alpha-D-ribose 1-diphosphate + 3'-Deoxydihydrostreptomycin

99356. R101088
   D-Ribose 1,5-bisphosphate + 1D-myo-Inositol 1,3,4,5-tetrakisphosphate <=> 5-Phospho-alpha-D-ribose 1-diphosphate + 1D-myo-Inositol 1,3,4-trisphosphate

99357. R98383
   Adenosine 2'-phosphate + 1D-myo-Inositol 1,3,4-trisphosphate <=> Adenosine 2',5'-bisphosphate + D-myo-Inositol 3,4-bisphosphate

99358. R89222
   (R)-Mevalonate + Adenosine 2',5'-bisphosphate <=> Adenosine 2'-phosphate + (R)-5-Phosphomevalonate

99359. R91694
   Pyridoxamine + Adenosine 2',5'-bisphosphate <=> Pyridoxamine phosphate + Adenosine 2'-phosphate

99360. R91609
   Pyridoxamine + alpha-D-Glucose 1,6-bisphosphate <=> D-Glucose 6-phosphate + Pyridoxamine phosphate

99361. R91611
   Pyridoxamine + O-Phospho-L-serine <=> L-Serine + Pyridoxamine phosphate

99362. R91632
   Pyridoxamine + alpha,alpha'-Trehalose 6-phosphate <=> Pyridoxamine phosphate + alpha,alpha-Trehalose

99363. R91638
   Pyridoxamine + D-Ribitol 5-phosphate <=> Xylitol + Pyridoxamine phosphate

99364. R88065
   Xylitol + L-Histidinol phosphate <=> L-Histidinol + D-Ribitol 5-phosphate

99365. R85538
   D-Fructose 1,6-bisphosphate + L-Histidinol <=> D-Fructose 1-phosphate + L-Histidinol phosphate

99366. R85546
   D-Fructose 1,6-bisphosphate + Geraniol <=> Polyprenyl phosphate + D-Fructose 1-phosphate

99367. R46861
   Polyprenylphosphate-glucose + Nuatigenin <=> Polyprenyl phosphate + (20S,22S,25S)-22,25-Epoxyfurost-5-ene-3beta,26-diol 3-O-beta-D-glucoside

99368. R128904
   H2O + (20S,22S,25S)-22,25-Epoxyfurost-5-ene-3beta,26-diol 3-O-beta-D-glucoside <=> D-Glucose + Nuatigenin

99369. R92379
   2-Deoxy-D-glucose + alpha-D-Glucose 3-phosphate <=> D-Glucose + 2-Deoxy-D-glucose 6-phosphate

99370. R92505
   Choline phosphate + Galactosyl-1-alkyl-2-acylglycerol <=> D-Glucose + 1-Radyl-2-acyl-sn-glycero-3-phosphocholine

99371. R92508
   Choline phosphate + 2-Acyl-3-O-(beta-D-galactosyl)-sn-glycerol <=> D-Glucose + 2-Acyl-sn-glycero-3-phosphocholine

99372. R92509
   Choline phosphate + Psychosine <=> D-Glucose + Sphingosyl-phosphocholine

99373. R92510
   Choline phosphate + Psychosine sulfate <=> D-Galactose 6-sulfate + Sphingosyl-phosphocholine

99374. R127611
   H2O + Sphingosyl-phosphocholine <=> Sphingosine + Choline phosphate

99375. R93400
   Deoxyribonucleotide + Sphingosine 1-phosphate <=> Sphingosine + Deoxynucleoside diphosphate

99376. R93331
   Deoxyribonucleotide + Cytidine 2'-phosphate <=> Cytidine + Deoxynucleoside diphosphate

99377. R93338
   Deoxyribonucleotide + Shikimate 3-phosphate <=> Shikimate + Deoxynucleoside diphosphate

99378. R93340
   Deoxyribonucleotide + (6S)-6beta-Hydroxy-1,4,5,6-tetrahydronicotinamide-adenine dinucleotide phosphate <=> Deoxynucleoside diphosphate + (6S)-6beta-Hydroxy-1,4,5,6-tetrahydronicotinamide-adenine dinucleotide

99379. R93341
   Deoxyribonucleotide + 2,3,2'3'-Tetrakis(3-hydroxytetradecanoyl)-D-glucosaminyl-1,6-beta-D-glucosamine 1,4'-bisphosphate <=> Deoxynucleoside diphosphate + Lipid A disaccharide

99380. R93344
   Deoxyribonucleotide + 3-Phospho-D-erythronate <=> Threonate + Deoxynucleoside diphosphate

99381. R93347
   Deoxyribonucleotide + 4-Phospho-D-erythronate <=> Threonate + Deoxynucleoside diphosphate

99382. R94112
   N-Acyl-D-mannosamine + 3-Phospho-D-erythronate <=> N-Acyl-D-mannosamine 6-phosphate + Threonate

99383. R94115
   N-Acyl-D-mannosamine + 4-Phospho-D-erythronate <=> N-Acyl-D-mannosamine 6-phosphate + Threonate

99384. R95119
   2-Deoxy-D-ribose 1-phosphate + 3-Phospho-D-erythronate <=> Threonate + D-Ribose 1-diphosphate

99385. R95120
   2-Deoxy-D-ribose 1-phosphate + 3-Phospho-D-erythronate <=> Threonate + 2-Deoxy-D-ribose 1,5-bisphosphate

99386. R95125
   2-Deoxy-D-ribose 1-phosphate + 4-Phospho-D-erythronate <=> Threonate + D-Ribose 1-diphosphate

99387. R95126
   2-Deoxy-D-ribose 1-phosphate + 4-Phospho-D-erythronate <=> Threonate + 2-Deoxy-D-ribose 1,5-bisphosphate

99388. R95839
   alpha,alpha'-Trehalose 6-phosphate + Threonate <=> alpha,alpha-Trehalose + 4-Phospho-D-erythronate

99389. R96215
   dCDP + 4-Phospho-D-erythronate <=> dCTP + Threonate

99390. R96212
   dCDP + 3-Phospho-D-erythronate <=> dCTP + Threonate

99391. R96407
   Nucleoside + 3-Phospho-D-erythronate <=> 5'-Phosphomononucleotide + Threonate

99392. R96809
   Sphinganine + 3-Phospho-D-erythronate <=> Sphinganine 1-phosphate + Threonate

99393. R96813
   Sphinganine + 4-Phospho-D-erythronate <=> Sphinganine 1-phosphate + Threonate

99394. R97629
   L-Histidinol + 3-Phospho-D-erythronate <=> L-Histidinol phosphate + Threonate

99395. R97632
   L-Histidinol + 4-Phospho-D-erythronate <=> L-Histidinol phosphate + Threonate

99396. R97787
   L-Rhamnulose + 3-Phospho-D-erythronate <=> L-Fuculose 1-phosphate + Threonate

99397. R97790
   L-Rhamnulose + 4-Phospho-D-erythronate <=> L-Fuculose 1-phosphate + Threonate

99398. R97967
   Pantothenate + 3-Phospho-D-erythronate <=> Threonate + D-4'-Phosphopantothenate

99399. R97970
   Pantothenate + 4-Phospho-D-erythronate <=> Threonate + D-4'-Phosphopantothenate

99400. R98103
   Deoxycytidine + 3-Phospho-D-erythronate <=> dCMP + Threonate

99401. R98231
   Adenosine 2'-phosphate + Threonate <=> Adenosine + 4-Phospho-D-erythronate

99402. R98202
   Adenosine 2'-phosphate + Clitidine <=> Adenosine + Clitidine 5'-phosphate

99403. R98203
   Adenosine 2'-phosphate + N7-Methylguanosine <=> Adenosine + 7-Methylguanosine 5'-phosphate

99404. R98205
   Adenosine 2'-phosphate + trans,trans-Farnesyl phosphate <=> Adenosine + trans,trans-Farnesyl diphosphate

99405. R98208
   Adenosine 2'-phosphate + trans,octacis-Decaprenylphospho-beta-D-ribofuranose <=> Adenosine + trans,octacis-Decaprenylphospho-beta-D-ribofuranose 5-phosphate

99406. R95814
   alpha,alpha'-Trehalose 6-phosphate + trans,octacis-Decaprenylphospho-beta-D-ribofuranose <=> alpha,alpha-Trehalose + trans,octacis-Decaprenylphospho-beta-D-ribofuranose 5-phosphate

99407. R96130
   dCDP + trans,octacis-Decaprenylphospho-beta-D-ribofuranose 5-phosphate <=> dCTP + trans,octacis-Decaprenylphospho-beta-D-ribofuranose

99408. R96704
   Sphinganine + trans,octacis-Decaprenylphospho-beta-D-ribofuranose 5-phosphate <=> Sphinganine 1-phosphate + trans,octacis-Decaprenylphospho-beta-D-ribofuranose

99409. R97565
   L-Histidinol + trans,octacis-Decaprenylphospho-beta-D-ribofuranose 5-phosphate <=> L-Histidinol phosphate + trans,octacis-Decaprenylphospho-beta-D-ribofuranose

99410. R97724
   L-Rhamnulose + trans,octacis-Decaprenylphospho-beta-D-ribofuranose 5-phosphate <=> L-Fuculose 1-phosphate + trans,octacis-Decaprenylphospho-beta-D-ribofuranose

99411. R97885
   Pantothenate + trans,octacis-Decaprenylphospho-beta-D-ribofuranose 5-phosphate <=> D-4'-Phosphopantothenate + trans,octacis-Decaprenylphospho-beta-D-ribofuranose

99412. R98346
   Adenosine 2'-phosphate + trans,octacis-Decaprenylphospho-beta-D-ribofuranose 5-phosphate <=> Adenosine 2',5'-bisphosphate + trans,octacis-Decaprenylphospho-beta-D-ribofuranose

99413. R98584
   Reduced riboflavin + trans,octacis-Decaprenylphospho-beta-D-ribofuranose 5-phosphate <=> Reduced FMN|FMNH2| + trans,octacis-Decaprenylphospho-beta-D-ribofuranose

99414. R97940
   Pantothenate + Reduced FMN|FMNH2| <=> Reduced riboflavin + D-4'-Phosphopantothenate

99415. R97874
   Pantothenate + 2-O-(6-Phospho-alpha-mannosyl)-D-glycerate <=> D-4'-Phosphopantothenate + 2(alpha-D-Mannosyl)-D-glycerate

99416. R97876
   Pantothenate + 5''-Phosphoribostamycin <=> Ribostamycin + D-4'-Phosphopantothenate

99417. R97556
   L-Histidinol + 5''-Phosphoribostamycin <=> L-Histidinol phosphate + Ribostamycin

99418. R97715
   L-Rhamnulose + 5''-Phosphoribostamycin <=> L-Fuculose 1-phosphate + Ribostamycin

99419. R98237
   Adenosine 2'-phosphate + Ribostamycin <=> Adenosine + 5''-Phosphoribostamycin

99420. R98337
   Adenosine 2'-phosphate + 5''-Phosphoribostamycin <=> Ribostamycin + Adenosine 2',5'-bisphosphate

99421. R98575
   Reduced riboflavin + 5''-Phosphoribostamycin <=> Ribostamycin + Reduced FMN|FMNH2|

99422. R98736
   Dihydrostreptomycin + 5''-Phosphoribostamycin <=> Ribostamycin + Dihydrostreptomycin 3'alpha-phosphate

99423. R98927
   Polyprenyl phosphate + 5''-Phosphoribostamycin <=> Geranyl diphosphate + Ribostamycin

99424. R99223
   Thiamin monophosphate + 5''-Phosphoribostamycin <=> Thiamin diphosphate + Ribostamycin

99425. R99694
   D-Ribose 5-diphosphate + 5''-Phosphoribostamycin <=> Ribostamycin + Ribose triphosphate

99426. R100250
   D-Arabinose 5-phosphate + Ribostamycin <=> L-Arabinose + 5''-Phosphoribostamycin

99427. R100424
   Streptidine 6-phosphate + Ribostamycin <=> Streptidine + 5''-Phosphoribostamycin

99428. R100532
   (2E,6E)-Farnesol + 5''-Phosphoribostamycin <=> Ribostamycin + trans,trans-Farnesyl phosphate

99429. R100759
   Streptomycin 6-phosphate + Ribostamycin <=> Streptomycin + 5''-Phosphoribostamycin

99430. R101220
   Orthophosphoric monoester + 5''-Phosphoribostamycin <=> Ribostamycin + Monoterpenyl diphosphate

99431. R101453
   2,3-Bisphospho-D-glycerate + Ribostamycin <=> 3-Phospho-D-glycerate + 5''-Phosphoribostamycin

99432. R101611
   Pseudouridine 5'-phosphate + Ribostamycin <=> Pseudouridine + 5''-Phosphoribostamycin

99433. R101727
   Inositol 1-phosphate + Ribostamycin <=> myo-Inositol + 5''-Phosphoribostamycin

99434. R101708
   Inositol 1-phosphate + trans,octacis-Decaprenylphospho-beta-D-ribofuranose <=> myo-Inositol + trans,octacis-Decaprenylphospho-beta-D-ribofuranose 5-phosphate

99435. R101709
   Inositol 1-phosphate + Phytyl phosphate <=> myo-Inositol + Phytyl diphosphate

99436. R101710
   Inositol 1-phosphate + Glucoselysine <=> myo-Inositol + Glucoselysine-6-phosphate

99437. R101711
   Inositol 1-phosphate + 3'-AMP <=> Adenosine 3',5'-bisphosphate + myo-Inositol

99438. R101712
   Inositol 1-phosphate + 3-Deoxy-D-manno-octulosonate <=> myo-Inositol + 3-Deoxy-D-manno-octulosonate 8-phosphate

99439. R101713
   Inositol 1-phosphate + O-Alkylglycerone <=> myo-Inositol + O-Alkylglycerone phosphate

99440. R101714
   Inositol 1-phosphate + Dihydrostreptomycin 6-phosphate <=> myo-Inositol + Dihydrostreptomycin 3'alpha,6-bisphosphate

99441. R98072
   Deoxycytidine + Dihydrostreptomycin 3'alpha,6-bisphosphate <=> dCMP + Dihydrostreptomycin 3'alpha-phosphate

99442. R98056
   Deoxycytidine + UDP-N-acetyl-alpha-D-glucosamine 3'-phosphate <=> UDP-N-acetyl-alpha-D-glucosamine|UDP-N-acetyl-D-glucosamine|UDP-N-acetylglucosamine| + dCMP

99443. R98057
   Deoxycytidine + 3-O-Phospho-alpha-D-Man-(1->2)-alpha-D-Man-(1->2)-alpha-D-Man-(1->3)-alpha-D-Man-(1->3)-[alpha-D-Man-(1->2)-alpha-D-Man-(1->2)-alpha-D-Man-(1->3)-alpha-D-Man-(1->3)]n-alpha-D-Man-(1->3)-alpha-D-Man-(1->3)-alpha-D-GlcNAc-diphospho-ditrans,octacis-undecaprenol <=> dCMP + alpha-D-Man-(1->2)-alpha-D-Man-(1->2)-alpha-D-Man-(1->3)-alpha-D-Man-(1->3)-[alpha-D-Man-(1->2)-alpha-D-Man-(1->2)-alpha-D-Man-(1->3)-alpha-D-Man-(1->3)]n-alpha-D-Man-(1->3)-alpha-D-Man-(1->3)-alpha-D-GlcNAc-diphospho-ditrans,octacis-undecaprenol

99444. R96710
   Sphinganine + 3-O-Phospho-alpha-D-Man-(1->2)-alpha-D-Man-(1->2)-alpha-D-Man-(1->3)-alpha-D-Man-(1->3)-[alpha-D-Man-(1->2)-alpha-D-Man-(1->2)-alpha-D-Man-(1->3)-alpha-D-Man-(1->3)]n-alpha-D-Man-(1->3)-alpha-D-Man-(1->3)-alpha-D-GlcNAc-diphospho-ditrans,octacis-undecaprenol <=> Sphinganine 1-phosphate + alpha-D-Man-(1->2)-alpha-D-Man-(1->2)-alpha-D-Man-(1->3)-alpha-D-Man-(1->3)-[alpha-D-Man-(1->2)-alpha-D-Man-(1->2)-alpha-D-Man-(1->3)-alpha-D-Man-(1->3)]n-alpha-D-Man-(1->3)-alpha-D-Man-(1->3)-alpha-D-GlcNAc-diphospho-ditrans,octacis-undecaprenol

99445. R97566
   L-Histidinol + 3-O-Phospho-alpha-D-Man-(1->2)-alpha-D-Man-(1->2)-alpha-D-Man-(1->3)-alpha-D-Man-(1->3)-[alpha-D-Man-(1->2)-alpha-D-Man-(1->2)-alpha-D-Man-(1->3)-alpha-D-Man-(1->3)]n-alpha-D-Man-(1->3)-alpha-D-Man-(1->3)-alpha-D-GlcNAc-diphospho-ditrans,octacis-undecaprenol <=> L-Histidinol phosphate + alpha-D-Man-(1->2)-alpha-D-Man-(1->2)-alpha-D-Man-(1->3)-alpha-D-Man-(1->3)-[alpha-D-Man-(1->2)-alpha-D-Man-(1->2)-alpha-D-Man-(1->3)-alpha-D-Man-(1->3)]n-alpha-D-Man-(1->3)-alpha-D-Man-(1->3)-alpha-D-GlcNAc-diphospho-ditrans,octacis-undecaprenol

99446. R97725
   L-Rhamnulose + 3-O-Phospho-alpha-D-Man-(1->2)-alpha-D-Man-(1->2)-alpha-D-Man-(1->3)-alpha-D-Man-(1->3)-[alpha-D-Man-(1->2)-alpha-D-Man-(1->2)-alpha-D-Man-(1->3)-alpha-D-Man-(1->3)]n-alpha-D-Man-(1->3)-alpha-D-Man-(1->3)-alpha-D-GlcNAc-diphospho-ditrans,octacis-undecaprenol <=> L-Fuculose 1-phosphate + alpha-D-Man-(1->2)-alpha-D-Man-(1->2)-alpha-D-Man-(1->3)-alpha-D-Man-(1->3)-[alpha-D-Man-(1->2)-alpha-D-Man-(1->2)-alpha-D-Man-(1->3)-alpha-D-Man-(1->3)]n-alpha-D-Man-(1->3)-alpha-D-Man-(1->3)-alpha-D-GlcNAc-diphospho-ditrans,octacis-undecaprenol

99447. R97886
   Pantothenate + 3-O-Phospho-alpha-D-Man-(1->2)-alpha-D-Man-(1->2)-alpha-D-Man-(1->3)-alpha-D-Man-(1->3)-[alpha-D-Man-(1->2)-alpha-D-Man-(1->2)-alpha-D-Man-(1->3)-alpha-D-Man-(1->3)]n-alpha-D-Man-(1->3)-alpha-D-Man-(1->3)-alpha-D-GlcNAc-diphospho-ditrans,octacis-undecaprenol <=> D-4'-Phosphopantothenate + alpha-D-Man-(1->2)-alpha-D-Man-(1->2)-alpha-D-Man-(1->3)-alpha-D-Man-(1->3)-[alpha-D-Man-(1->2)-alpha-D-Man-(1->2)-alpha-D-Man-(1->3)-alpha-D-Man-(1->3)]n-alpha-D-Man-(1->3)-alpha-D-Man-(1->3)-alpha-D-GlcNAc-diphospho-ditrans,octacis-undecaprenol

99448. R98347
   Adenosine 2'-phosphate + 3-O-Phospho-alpha-D-Man-(1->2)-alpha-D-Man-(1->2)-alpha-D-Man-(1->3)-alpha-D-Man-(1->3)-[alpha-D-Man-(1->2)-alpha-D-Man-(1->2)-alpha-D-Man-(1->3)-alpha-D-Man-(1->3)]n-alpha-D-Man-(1->3)-alpha-D-Man-(1->3)-alpha-D-GlcNAc-diphospho-ditrans,octacis-undecaprenol <=> Adenosine 2',5'-bisphosphate + alpha-D-Man-(1->2)-alpha-D-Man-(1->2)-alpha-D-Man-(1->3)-alpha-D-Man-(1->3)-[alpha-D-Man-(1->2)-alpha-D-Man-(1->2)-alpha-D-Man-(1->3)-alpha-D-Man-(1->3)]n-alpha-D-Man-(1->3)-alpha-D-Man-(1->3)-alpha-D-GlcNAc-diphospho-ditrans,octacis-undecaprenol

99449. R98585
   Reduced riboflavin + 3-O-Phospho-alpha-D-Man-(1->2)-alpha-D-Man-(1->2)-alpha-D-Man-(1->3)-alpha-D-Man-(1->3)-[alpha-D-Man-(1->2)-alpha-D-Man-(1->2)-alpha-D-Man-(1->3)-alpha-D-Man-(1->3)]n-alpha-D-Man-(1->3)-alpha-D-Man-(1->3)-alpha-D-GlcNAc-diphospho-ditrans,octacis-undecaprenol <=> Reduced FMN|FMNH2| + alpha-D-Man-(1->2)-alpha-D-Man-(1->2)-alpha-D-Man-(1->3)-alpha-D-Man-(1->3)-[alpha-D-Man-(1->2)-alpha-D-Man-(1->2)-alpha-D-Man-(1->3)-alpha-D-Man-(1->3)]n-alpha-D-Man-(1->3)-alpha-D-Man-(1->3)-alpha-D-GlcNAc-diphospho-ditrans,octacis-undecaprenol

99450. R98229
   Adenosine 2'-phosphate + Reduced riboflavin <=> Adenosine + Reduced FMN|FMNH2|

99451. R98385
   Adenosine 2'-phosphate + Reduced FMN|FMNH2| <=> Reduced riboflavin + Adenosine 2',5'-bisphosphate

99452. R90680
   Cytidine + Adenosine 2',5'-bisphosphate <=> AMP + CMP

99453. R91524
   Deoxyuridine + Adenosine 2',5'-bisphosphate <=> AMP + dUMP

99454. R87330
   dUMP + 1-Deoxy-D-xylulose <=> Deoxyuridine + 1-Deoxy-D-xylulose 5-phosphate

99455. R87333
   dUMP + N-Acetyl-O-demethylpuromycin <=> Deoxyuridine + N-Acetyl-O-demethylpuromycin-5'-phosphate

99456. R87334
   dUMP + 4-Hydroxy-L-threonine <=> Deoxyuridine + O-Phospho-4-hydroxy-L-threonine

99457. R59548
   2-Oxo-3-hydroxy-4-phosphobutanoate + Clavaminic acid <=> O-Phospho-4-hydroxy-L-threonine + Clavulanate-9-aldehyde

99458. R59551
   2-Oxo-3-hydroxy-4-phosphobutanoate + D-Cathinone <=> O-Phospho-4-hydroxy-L-threonine + Pyruvophenone

99459. R59521
   4-Hydroxy-4-methylglutamate + Pyruvophenone <=> Parapyruvate + D-Cathinone

99460. R59518
   Parapyruvate + Clavaminic acid <=> 4-Hydroxy-4-methylglutamate + Clavulanate-9-aldehyde

99461. R59524
   4-Hydroxy-4-methylglutamate + Hydroxypyruvaldehyde phosphate <=> Parapyruvate + 3-Amino-2-oxopropyl phosphate

99462. R131587
   4-Carboxy-4-hydroxy-2-oxoadipate <=> CO2 + Parapyruvate

99463. R131649
   Parapyruvate <=> CO2 + 4-Hydroxy-2-oxopentanoate

99464. R58769
   1-(p-Hydroxyphenyl)ethylamine + Hydroxypyruvaldehyde phosphate <=> 4'-Hydroxyacetophenone + 3-Amino-2-oxopropyl phosphate

99465. R129465
   H2O + 4-Nitroacetophenone <=> Nitrite + 4'-Hydroxyacetophenone

99466. R131209
   H2O + 4-Chloroacetophenone <=> Cl- + 4'-Hydroxyacetophenone